AGORA2 Bacteroides fragilis CL05T12C13: Xenobiotics metabolism
Organism: Bacteroides fragilis CL05T12C13
40 reactions and 28 genes.

1. 5-Amino-4-imidazole carboxylate synthase
   5-Aminoimidazole + CO2 <-> 4-Amino-5-imidazolecarboxylic acid + H+  (cytosol)
   Genes: WP_032496705.1

2. alcophosphamide:NAD+ oxidoreductase
   Aldophosphamide + H+ + NADH <-> Alcophosphamide + NAD+  (cytosol)
   Genes: WP_005800851.1 or HMPREF1080_RS14825 or HMPREF1080_RS14820 or WP_005788268.1

3. 2-carboxybenzaldehyde dehydrogenase
   H2O + NAD+ + o-Formylbenzoic acid <-> 2 H+ + NADH + Phthalate  (cytosol)
   Genes: WP_005784257.1 or HMPREF1080_RS19265

4. 2-Hydroxy-6-oxo-6-(2-carboxyphenyl)-hexa-2,4-dienoate hydrolase
   2-Hydroxy-6-oxo-6-(2-carboxyphenyl)-hexa-2,4-dienoate + H2O <-> H+ + 2-Oxopent-4-enoate + Phthalate  (cytosol)
   Genes: HMPREF1080_RS06730

5. 2-Hydroxy-6-oxo-(2-aminophenyl)-hexa-2,4-dienoate benzoylhydrolase
   2-Hydroxy-6-oxo-(2-aminophenyl)-hexa-2,4-dienoate + H2O <-> anthranilate + H+ + 2-Oxopent-4-enoate  (cytosol)
   Genes: HMPREF1080_RS06730

6. 2-Hydroxy-6-oxo-octa-2,4-dienoate acylhydrolase
   2-Hydroxy-6-oxo-octa-2,4-dienoate + H2O <-> H+ + 2-Oxopent-4-enoate + Propionate  (cytosol)
   Genes: HMPREF1080_RS06730

7. Cyclohexylamine:oxygen oxidoreductase (deaminating)
   Cyclohexylamine + H2O + O2 -> Cyclohexanone + Hydrogen peroxide + Ammonium  (cytosol)
   Genes: HMPREF1080_RS20880 or WP_005802033.1

8. 3-Carboxy-2-hydroxymuconate semialdehyde decarboxylase
   2-Hydroxymuconate semialdehyde + CO2 <-> 3-Carboxy-2-hydroxymuconate semialdehyde + H+  (cytosol)
   Genes: WP_032496705.1

9. Bis(4-chlorophenyl)methane carboxylase
   Bis(4-chlorophenyl)methane + CO2 <-> Bis(4-chlorophenyl)acetate + H+  (cytosol)
   Genes: WP_032496705.1

10. cis-3-Chloro-2-propene-1-ol:NAD+ oxidoreductase
   cis-3-Chloro-2-propene-1-ol + NAD+ <-> cis-3-Chloroallyl aldehyde + H+ + NADH  (cytosol)
   Genes: HMPREF1080_RS14820 or WP_005788268.1 or HMPREF1080_RS14825 or WP_005800851.1

11. Cyromazine hydrolase
   Cyclopropylmelamine + H2O + H+ <-> N-Cyclopropylammeline + Ammonium  (cytosol)
   Genes: HMPREF1080_RS16930

12. N-Cyclopropylammeline Hydrolase
   N-Cyclopropylammeline + H2O + H+ <-> N-Cyclopropylammelide + Ammonium  (cytosol)
   Genes: HMPREF1080_RS16930

13. N-Cyclopropylammelide Hydrolase
   N-Cyclopropylammelide + H2O + H+ <-> Cyanuric acid + Cyclopropylamine  (cytosol)
   Genes: HMPREF1080_RS16930

14. 5,6-dihydro-5-fluorouracil amidohydrolase
   5,6-Dihydro-5-fluorouracil + H2O <-> alpha-Fluoro-beta-ureidopropionic acid + H+  (cytosol)
   Genes: HMPREF1080_RS15540

15. 5-deoxy-5-fluorocytidine aminohydrolase
   5-Deoxy-5-fluorocytidine + H2O + H+ <-> 5-Deoxy-5-fluorouridine + Ammonium  (cytosol)
   Genes: HMPREF1080_RS09620

16. formaldehyde:NAD+ oxidoreductase (mycothiol-formylating)
   formaldehyde + Mycothiol + NAD+ <-> H+ + NADH + S-Formylmycothiol  (cytosol)
   Genes: WP_005784257.1 or HMPREF1080_RS19265

17. ATP:5-fluorodeoxyuridine 5-phosphotransferase
   5-Fluorodeoxyuridine + ATP <-> 5-Fluorodeoxyuridine monophosphate + ADP  (cytosol)
   Genes: WP_005795065.1

18. ATP:5-fluorouridine 5-phosphotransferase
   5-Fluorouridine + ATP <-> 5-Fluorouridine monophosphate + ADP  (cytosol)
   Genes: HMPREF1080_RS20005

19. 5-fluorouridine monophosphate:diphosphate phospho-alpha-D-ribosyl-transferase
   5-Fluorouracil + H+ + 5-Phospho-alpha-D-ribose 1-diphosphate <-> 5-Fluorouridine monophosphate + Diphosphate  (cytosol)
   Genes: HMPREF1080_RS02050 or WP_005803773.1 or HMPREF1080_RS15180 or WP_005795565.1 or WP_005803971.1

20. ATP:guanidinoethyyl-methyl-phosphate phosphotransferase
   ATP + Guanidinoethyl methyl phosphate <-> ADP + H+ + N-Phosphoguanidinoethyl methyl phosphate  (cytosol)
   Genes: HMPREF1080_RS02100 or HMPREF1080_RS07265

21. 2-Hydroxyisophthalate Decarboxylase
   H+ + 2-Hydroxy-1,3-benzenedicarboxylic acid <-> CO2 + Salicylic acid, o-Hydroxybenzoic acid  (cytosol)
   Genes: WP_032496705.1

22. Trichloroethanol:NAD+ Oxidoreductase, EC 1.1.1.1
   Chloral Hydrate + H+ + NADH -> Trichloroethanol + H2O + NAD+  (cytosol)
   Genes: WP_005800851.1 or HMPREF1080_RS14820 or WP_005788268.1 or HMPREF1080_RS14825

23. 4-Hydroxymethylsalicylaldehyde: NAD+ Oxidoreductase
   2-Hydroxy-4-hydroxymethyl-benzaldehyde + H2O + NAD+ <-> 4-Hydroxymethylsalicylate + 2 H+ + NADH  (cytosol)
   Genes: HMPREF1080_RS19265 or WP_005784257.1

24. 1-Hydroxy-2-naphthaldehyde: NAD+ Oxidoreductase
   1-Hydroxy-2-naphthaldehyde + H2O + NAD+ <-> 1-Hydroxy-2-naphthoate + 2 H+ + NADH  (cytosol)
   Genes: HMPREF1080_RS19265 or WP_005784257.1

25. 4-hydroxy-5-phenyltetrahydro-1,3-oxazin-2-one:NAD+ oxidoreductase
   4-Hydroxy-5-phenyltetrahydro-1,3-oxazin-2-one + NAD+ <-> 5-Phenyl-1,3-oxazinane-2,4-dione + H+ + NADH  (cytosol)
   Genes: HMPREF1080_RS14825 or WP_005788268.1 or HMPREF1080_RS14820 or WP_005800851.1

26. 4-Isopropenyl-2-oxy-cyclohexanecarboxyl-CoA Hydrolase
   4-Isopropenyl-2-ketocyclohexane-1-carboxyl-CoA + H2O <-> 3-Isopropenylpimelyl-CoA + H+  (cytosol)
   Genes: HMPREF1080_RS06730

27. ATP:5-methyldeoxycytidine-5-phosphate phosphotransferase
   ATP + Deoxy-5-methylcytidylate <-> 5-Methyldeoxycytidine diphosphate + ADP  (cytosol)
   Genes: WP_005784714.1

28. 3-Methylsalicylaldehyde: NAD+ Oxidoreductase
   H2O + 2-Hydroxy-3-methylbenzaldehyde + NAD+ <-> 3-Methylsalicylate + 2 H+ + NADH  (cytosol)
   Genes: HMPREF1080_RS19265 or WP_005784257.1

29. 1-Naphthaldehyde: NAD+ Oxidoreductase
   1-Naphthaldehyde + H2O + NAD+ <-> alpha-Naphthoic acid + 2 H+ + NADH  (cytosol)
   Genes: HMPREF1080_RS19265 or WP_005784257.1

30. 2-Naphthaldehyde: NAD+ Oxidoreductase
   2-Naphthaldehyde + H2O + NAD+ <-> beta-Naphthoic acid + 2 H+ + NADH  (cytosol)
   Genes: HMPREF1080_RS19265 or WP_005784257.1

31. 6-oxocyclohex-1-ene-1-carbonyl-CoA hydrolase (decyclizing)
   6-Ketoxycyclohex-1-ene-1-carboxyl-CoA + 2 H2O <-> 3-Hydroxypimelyl-CoA + H+  (cytosol)
   Genes: HMPREF1080_RS06730

32. 6-Oxo-2-hydroxy-7-(4-chlorophenyl)-3,8,8-trichloroocta-2E,4E,7E-trienoate hydrolase
   6-Oxo-2-hydroxy-7-(4-chlorophenyl)-3,8,8-trichloroocta-2E,4E,7E- trienoate + H2O <-> 2-(4-Chlorophenyl)-3,3-dichloropropenoate + H+ + 2-Hydroxy-3-chloropenta-2,4-dienoate  (cytosol)
   Genes: HMPREF1080_RS06730

33. Penicillin hydrolase
   H2O + Penicillin <-> H+ + Penicilloic acid  (cytosol)
   Genes: HMPREF1080_RS15540

34. Penicillin G Hydrolase
   H2O + Penicillin G -> Benzylpenicilloic acid + H+  (cytosol)
   Genes: HMPREF1080_RS15540

35. Paraoxon Hydrolase
   H2O + Paraoxon <-> 4-nitrophenolate + Diethylphosphoric acid + H+  (cytosol)
   Genes: WP_005802382.1 or HMPREF1080_RS07360

36. Parathion Hydrolase
   H2O + Parathion <-> 4-nitrophenolate + Diethylthiophosphoric acid + H+  (cytosol)
   Genes: WP_005802382.1 or HMPREF1080_RS07360

37. 2-phenyl-1,3-propanediol monocarbamate:NAD+ oxidoreductase
   2-Phenyl-1,3-propanediol monocarbamate + NAD+ <-> 3-Carbamoyl-2-phenylpropionaldehyde + H+ + NADH  (cytosol)
   Genes: WP_005800851.1 or HMPREF1080_RS14825 or WP_005788268.1 or HMPREF1080_RS14820

38. trans-3-Chloro-2-propene-1-ol:NAD+ oxidoreductase
   NAD+ + trans-3-Chloro-2-propene-1-ol <-> H+ + NADH + trans-3-Chloroallyl aldehyde  (cytosol)
   Genes: WP_005800851.1 or WP_005788268.1 or HMPREF1080_RS14820 or HMPREF1080_RS14825

39. 6-thioinosine 5-monophosphate:NAD+ oxidoreductase
   6-Thioinosine 5-monophosphate + H2O + NAD+ <-> 6-Thioxanthine 5-monophosphate + H+ + NADH  (cytosol)
   Genes: WP_005791859.1

40. ATP:viomycin O-phosphotransferase
   ATP + Viomycin <-> ADP + H+ + O-Phosphoviomycin  (cytosol)
   Genes: WP_005794207.1 or HMPREF1080_RS05590

Genes: WP_032496705.1, WP_005800851.1, HMPREF1080_RS14825, HMPREF1080_RS14820, WP_005788268.1, WP_005784257.1, HMPREF1080_RS19265, HMPREF1080_RS20880, WP_005802033.1, HMPREF1080_RS16930, HMPREF1080_RS15540, HMPREF1080_RS09620, WP_005795065.1, HMPREF1080_RS20005, HMPREF1080_RS02050, WP_005803773.1, HMPREF1080_RS15180, WP_005795565.1, WP_005803971.1, HMPREF1080_RS02100, HMPREF1080_RS07265, HMPREF1080_RS06730, WP_005784714.1, WP_005802382.1, HMPREF1080_RS07360, WP_005791859.1, WP_005794207.1, HMPREF1080_RS05590